Alanine, aspartate and glutamate metabolism in Ligilactobacillus agilis
Subsystem of Lactobacillus agilis strain UMNLA1 (Tjmoutinho/Lactobacillus), a genome-scale metabolic model of Ligilactobacillus agilis. It holds 12 reactions and 15 genes.
The model file names no subsystems; reactions are grouped by the subsystem or pathway that their identifiers have in BiGG, VMH, KEGG or MetaCyc, so a group may be only a fragment of its pathway.

reaction | equation | compartment | EC | gene rule | PMID
Succinate-semialdehyde:NADP+ oxidoreductase | H2O + NADP + 4-Oxobutanoate → NADPH + Succinate + 2 H+ | cytosol | 1.2.1.16, 1.2.1.79 | 1601_._19_._peg_._456 or 1601_._19_._peg_._51 | -
N-Acetyl-L-aspartate amidohydrolase | H2O + N-Acetyl-L-aspartate ⇌ Acetate + L-Aspartate | cytosol | 3.5.1.15 | 1601_._19_._peg_._687 | -
L-aspartate:L-glutamine amido-ligase (AMP-forming) | H2O + ATP + L-Aspartate + L-Glutamine → PPi + AMP + L-Glutamate + 2 H+ + L-Asparagine | cytosol | 6.3.5.4 | 1601_._19_._peg_._849 | -
L-Glutamate:ammonia ligase (ADP-forming) | ATP + NH3 + L-Glutamate → ADP + Phosphate + L-Glutamine + H+ | cytosol | 6.3.1.2 | 1601_._19_._peg_._1029 | -
L-Glutamate:NADP+ oxidoreductase (deaminating) | H2O + NADP + L-Glutamate ⇌ NADPH + NH3 + 2-Oxoglutarate + H+ | cytosol | 1.4.1.3, 1.4.1.4 | 1601_._19_._peg_._1485 | -
L-Aspartate:2-oxoglutarate aminotransferase | 2-Oxoglutarate + L-Aspartate ⇌ L-Glutamate + Oxaloacetate | cytosol | 2.6.1.1 | 1601_._19_._peg_._108 or 1601_._19_._peg_._141 or 1601_._19_._peg_._147 or 1601_._19_._peg_._411 or 1601_._19_._peg_._785 | -
L-Asparagine amidohydrolase | H2O + L-Asparagine → NH3 + L-Aspartate | cytosol | 3.5.1.1, 3.5.1.38 | 1601_._19_._peg_._1146 | -
L-Citrulline:L-aspartate ligase (AMP-forming) | ATP + L-Aspartate + Citrulline ⇌ PPi + AMP + 2 H+ + L-Argininosuccinate | cytosol | 6.3.4.5 | 1601_._19_._peg_._88 | -
2-(Nomega-L-arginino)succinate arginine-lyase (fumarate-forming) | L-Argininosuccinate ⇌ L-Arginine + Fumarate | cytosol | 4.3.2.1 | 1601_._19_._peg_._87 | -
L-Aspartate ammonia-lyase | NH3 + Fumarate → L-Aspartate | cytosol | 3.5.1.38, 4.3.1.1 | - | -
Succinate-semialdehyde:NAD+ oxidoreductase | H2O + NAD + 4-Oxobutanoate → NADH + Succinate + 2 H+ | cytosol | 1.2.1.16, 1.2.1.24 | 1601_._19_._peg_._456 or 1601_._19_._peg_._51 | -
Carbon-dioxide:ammonia ligase (ADP-forming,carbamate-phosphorylating) | H2O + 2 ATP + CO2 + NH3 ⇌ 2 ADP + Phosphate + 3 H+ + Carbamoylphosphate | cytosol | 6.3.4.16, 6.3.4.16- | 1601_._19_._peg_._36 | -

Genes: 1601_._19_._peg_._456, 1601_._19_._peg_._51, 1601_._19_._peg_._849, 1601_._19_._peg_._87, 1601_._19_._peg_._687, 1601_._19_._peg_._1029, 1601_._19_._peg_._36, 1601_._19_._peg_._1485, 1601_._19_._peg_._108, 1601_._19_._peg_._141, 1601_._19_._peg_._147, 1601_._19_._peg_._411, 1601_._19_._peg_._785, 1601_._19_._peg_._88, 1601_._19_._peg_._1146